# phospholipid biosynthesis CL(16:1(9Z)/18:1(9Z)/16:1(9Z)/18:1(9Z))

Organism: Pseudomonas aeruginosa PAO1
Source: PAMDB

## Proteins
Cardiolipin synthase (cls, PA5394); Glycerol-3-phosphate acyltransferase (plsB, PA3673); Phosphatidylserine decarboxylase proenzyme (psd, PA4957)

## Metabolites
Coenzyme A; Phosphate; Dihydroxyacetone phosphate; L-Serine; Carbon dioxide; Water; NADP; NADPH; Pyrophosphate; CL(16:1(9Z)/18:1(9Z)/16:1(9Z)/18:1(9Z)); Hydrogen Ion; PE(18:1(9Z)/18:1(9Z)); Cytidine triphosphate; Cytidine monophosphate; PG(16:1(9Z)/16:1(9Z)); Glycerol 3-phosphate; PGP(16:1(9Z)/16:1(9Z)); Glycerol; Stearoyl-CoA; Ethanolamine